Fructose Metabolism (SMP0439898)

Organism: Campylobacter jejuni subsp. jejuni 81116
Category: Metabolite Pathway / Metabolic
Propagated by homology from SMP0000930

Summary
Fructose metabolism begins with the transport of Beta-D-fructofuranose through a fructose PTS permease, resulting in a Beta-D-fructofuranose 1-phosphate. This compound is phosphorylated by an ATP driven 1-phosphofructokinase resulting in a fructose 1,6-biphosphate. This compound can either react with a fructose bisphosphate aldolase class 1 resulting in D-glyceraldehyde 3-phosphate and a dihydroxyacetone phosphate or through a fructose biphosphate aldolase class 2 resulting in a D-glyceraldehyde 3-phosphate. This compound can then either react in a reversible triosephosphate isomerase resulting in a dihydroxyacetone phosphate or react with a phosphate through a NAD dependent Glyceraldehyde 3-phosphate dehydrogenase resulting in a glyceric acid 1,3-biphosphate. This compound is desphosphorylated by a phosphoglycerate kinase resulting in a 3-phosphoglyceric acid.This compound in turn can either react with a 2,3-bisphosphoglycerate-independent phosphoglycerate mutase or a 2,3-bisphosphoglycerate-independent phosphoglycerate mutase resulting in a 2-phospho-D-glyceric acid. This compound interacts with an enolase resulting in a phosphoenolpyruvic acid and water. Phosphoenolpyruvic acid can react either through a AMP driven phosphoenoylpyruvate synthase or a ADP driven pyruvate kinase protein complex resulting in a pyruvic acid. Pyruvic acid reacts with CoA through a NAD driven pyruvate dehydrogenase complex resulting in a carbon dioxide and a Acetyl-CoA which gets incorporated into the TCA cycle pathway.